Murein Recycling in an organism or community that the file does not name
Subsystem of SRR9206453.asm1 (Gibbons-Lab/2021_microbiome_course_data), a genome-scale metabolic model of an organism or community that the file does not name. It holds 23 reactions and 10 genes.
The model file names no subsystems; reactions are grouped by the subsystem or pathway that their identifiers have in BiGG, VMH, KEGG or MetaCyc, so a group may be only a fragment of its pathway.

- L-alanine-L-glutamate + H2O → L-Alanine + L-Glutamate in the cytosol. L-alanyl-gamma-L-glutamate peptidase (EC 3.4.13.18), encoded by k141_11_13.
- H2O + Two disacharide linked murein units, tripeptide crosslinked tetrapeptide (A2pm->D-ala) (middle of chain) → Two linked disacharide tetrapeptide and tripeptide murein units (uncrosslinked, middle of chain) in the periplasm. Murein D,D-endopeptidase (murein3px4p) (periplasm), encoded by k141_33_63.
- Two linked disacharide tetrapeptide and tripeptide murein units (uncrosslinked, middle of chain) → N-Acetyl-D-glucosamine(anhydrous)N-Acetylmuramyl-tripeptide + N-Acetyl-D-glucosamine(anhydrous)N-Acetylmuramyl-tetrapeptide in the periplasm. Murein lytic transglycosylase (murein4p3p) (periplasm), encoded by k141_43_529.
- N-Acetyl-D-glucosamine(anhydrous)N-Acetylmuramyl-tripeptide + H2O → L-alanine-D-glutamate-meso-2,6-diaminoheptanedioate + N-Acetyl-D-glucosamine(anhydrous)N-Acetylmuramic acid in the periplasm. N-Acetyl-D-glucosamine(anhydrous)N-Acetylmuramyl-tripeptide amidase (periplasm), encoded by k141_58_37.
- L-alanine-D-glutamate-meso-2,6-diaminoheptanedioate [periplasm] + ATP [cytosol] + H2O [cytosol] → L-alanine-D-glutamate-meso-2,6-diaminoheptanedioate [cytosol] + ADP [cytosol] + H+ [cytosol] + Phosphate [cytosol]. Tripeptide (LalaDgluMdap) transport via ABC system (periplasm), no gene assigned.
- L-alanine-D-glutamate-meso-2,6-diaminoheptanedioate + ATP + UDP-N-acetylmuramate → ADP + H+ + Phosphate + UDP-N-acetylmuramoyl-L-alanyl-D-gamma-glutamyl-meso-2,6-diaminopimelate in the cytosol. UDP-N-acetylmuramate:L-alanyl-gamma-D-glutamyl-meso-diaminopimelate ligase, encoded by k141_36_279.
- N-Acetyl-D-glucosamine(anhydrous)N-Acetylmuramyl-tetrapeptide + H2O → L-alanine-D-glutamate-meso-2,6-diaminoheptanedioate-D-alanine + N-Acetyl-D-glucosamine(anhydrous)N-Acetylmuramic acid in the periplasm. N-Acetyl-D-glucosamine(anhydrous)N-Acetylmuramyl-tetrapeptide amidase (periplasm), encoded by k141_58_37.
- L-alanine-D-glutamate-meso-2,6-diaminoheptanedioate-D-alanine [periplasm] + ATP [cytosol] + H2O [cytosol] → L-alanine-D-glutamate-meso-2,6-diaminoheptanedioate-D-alanine [cytosol] + ADP [cytosol] + H+ [cytosol] + Phosphate [cytosol]. Tetrapeptide (LalaDgluMdapDala) transport via ABC system (periplasm), no gene assigned.
- L-alanine-D-glutamate-meso-2,6-diaminoheptanedioate-D-alanine + H2O → L-alanine-D-glutamate-meso-2,6-diaminoheptanedioate + D-Alanine in the cytosol. Tetrapeptide L,D-carboxypeptidase, encoded by k141_43_112.
- L-alanine-D-glutamate-meso-2,6-diaminoheptanedioate-D-alanine + ATP + UDP-N-acetylmuramate → ADP + H+ + Phosphate + UDP-N-acetylmuramoyl-L-alanyl-D-gamma-glutamyl-meso-2,6-diaminopimelate-D-alanine in the cytosol. UDP-N-acetylmuramate:L-alanyl-gamma-D-glutamyl-meso-diaminopimelate-D-alanine ligase, encoded by k141_36_279.
- H2O + UDP-N-acetylmuramoyl-L-alanyl-D-gamma-glutamyl-meso-2,6-diaminopimelate-D-alanine → D-Alanine + UDP-N-acetylmuramoyl-L-alanyl-D-gamma-glutamyl-meso-2,6-diaminopimelate in the cytosol. UDP-N-acetylmuramoyl-L-alanyl-D-gamma-glutamyl-meso-2,6-diaminopimelate-D-alanine L,D-carboxypeptidase, encoded by k141_43_112.
- N-Acetyl-D-glucosamine(anhydrous)N-Acetylmuramyl-tetrapeptide [periplasm] + H+ [periplasm] → N-Acetyl-D-glucosamine(anhydrous)N-Acetylmuramyl-tetrapeptide [cytosol] + H+ [cytosol]. GlcNAc-anhMurNAc tetrapeptide transport in via proton symport (periplasm), no gene assigned.
- N-Acetyl-D-glucosamine(anhydrous)N-Acetylmuramyl-tetrapeptide + H2O → N-Acetyl-D-glucosamine + 1,6-anhydrous-N-Acetylmuramyl-tetrapeptide in the cytosol. N-Acetyl-D-glucosamine(anhydrous)N-Acetylmuramyl-tetrapeptide beta -1,4-N-acetylglucosaminidase, encoded by k141_23_12.
- N-Acetyl-D-glucosamine + ATP → N-Acetyl-D-glucosamine 6-phosphate + ADP + H+ in the cytosol. N-acetylglucosamine kinase (EC 2.7.1.59), no gene assigned.
- 1,6-anhydrous-N-Acetylmuramyl-tetrapeptide + H2O → D-Alanine + 1,6-anhydrous-N-Acetylmuramyl-tripeptide in the cytosol. Anhydrous-N-Acetylmuramyl-tetrapeptide L,D-carboxypeptidase, encoded by k141_43_112.
- 1,6-anhydrous-N-Acetylmuramyl-tripeptide + H2O → L-alanine-D-glutamate-meso-2,6-diaminoheptanedioate + 1,6-anhydrous-N-Acetylmuramate in the cytosol. Anhydrous-N-Acetylmuramyl-tripeptide amidase, no gene assigned.
- 1,6-anhydrous-N-Acetylmuramate + ATP + H2O → N-acetylmuramate 6-phosphate + ADP + H+ in the cytosol. 1,6-anhydrous-N-Acetylmuramate kinase, no gene assigned.
- H2O + Three disacharide linked murein units (tetrapeptide crosslinked tetrapeptide (A2pm->D-ala) & tetrapeptide corsslinked tetrapeptide (A2pm->D-ala)) (middle of chain) → Three disacharide linked murein units (tetrapeptide crosslinked tetrapeptide (A2pm->D-ala), one uncrosslinked tetrapaptide) (middle of chain) in the periplasm. Murein D,D-endopeptidase (murein4px4px4p) (periplasm), encoded by k141_33_63.
- Three disacharide linked murein units (tetrapeptide crosslinked tetrapeptide (A2pm->D-ala), one uncrosslinked tetrapaptide) (middle of chain) → N-Acetyl-D-glucosamine(anhydrous)N-Acetylmuramyl-tetrapeptide + Two disacharide linked murein units, tetrapeptide corsslinked tetrapeptide (A2pm->D-ala) (middle of chain) in the periplasm. Murein lytic transglycosylase (murein4px4p4p) (periplasm), encoded by k141_43_529.
- H2O + Two disacharide linked murein units, tetrapeptide corsslinked tetrapeptide (A2pm->D-ala) (middle of chain) → Two linked disacharide tetrapeptide murein units (uncrosslinked, middle of chain) in the periplasm. Murein D,D-endopeptidase (murein4px4p) (periplasm), encoded by k141_33_63.
- Two linked disacharide tetrapeptide murein units (uncrosslinked, middle of chain) → 2 N-Acetyl-D-glucosamine(anhydrous)N-Acetylmuramyl-tetrapeptide in the periplasm. Murein lytic transglycosylase (murein4p4p) (periplasm), encoded by k141_43_529.
- H2O + Two disacharide linked murein units, tripeptide crosslinked tripeptide (A2pm->A2pm) (middle of chain) → Two linked disacharide tripeptide murein units (uncrosslinked, middle of chain) in the periplasm. Murein L,D-endopeptidase (murein3px3p) (periplasm), encoded by k141_31_10 or k141_36_92 or k141_57_166.
- Two linked disacharide tripeptide murein units (uncrosslinked, middle of chain) → 2 N-Acetyl-D-glucosamine(anhydrous)N-Acetylmuramyl-tripeptide in the periplasm. Murein lytic transglycosylase (murein3p3p) (periplasm), encoded by k141_43_529.

Genes: k141_43_112, k141_58_37, k141_23_12, k141_11_13, k141_33_63, k141_31_10, k141_36_92, k141_57_166, k141_43_529, k141_36_279